One subsystem of blankName (saracardoso/Metabolic_Models), a genome-scale metabolic model of Homo sapiens: 57 reactions and 31 genes.

1. MAR01437, EC 2.3.3.10
   acetoacetyl-CoA + acetyl-CoA + H2O -> CoA + H+ + HMG-CoA  (cytosol)
   Genes: HMGCS1
   Evidence: PMID 7913309, 11087424, 11108725, 1358203, 7893153

2. MAR01451, EC 4.1.1.33
   (R)-5-diphosphomevalonate + ATP -> ADP + CO2 + isopentenyl-pPP + Pi  (cytosol)
   Genes: MVD
   Evidence: PMID 8626466, 11108725, 12121718, 12520181, 12736493, 12913254, 14972328, 15467276, 17180682, 8626466, 9375384

3. MAR01457, EC 2.5.1.1, 2.5.1.10, 2.5.1.29
   dimethylallyl-PP + isopentenyl-pPP -> geranyl-PP + PPi  (cytosol)
   Genes: GGPS1 or FDPS
   Evidence: PMID 10026212, 9741684, 16684881, 11108725, 12121718, 17180682, 7295734, 8119922, 8188698

4. MAR01460, EC 2.5.1.1, 2.5.1.10, 2.5.1.29
   geranyl-PP + isopentenyl-pPP -> farnesyl-PP + PPi  (cytosol)
   Genes: GGPS1 or FDPS
   Evidence: PMID 10026212, 9741684, 16684881, 11108725, 12121718, 17180682, 7295734, 8119922, 8188698

5. MAR01531, EC 1.14.13.15
   H+ + NADH + O2 + provitamin D3 -> 27alpha-hydroxy-7-dehydrocholesterol + H2O + NAD+  (cytosol)
   Genes: CYP27A1
   Evidence: PMID 11254748, 12581873 Closed in the default model.

6. MAR01570, EC 1.3.1.72
   H+ + NADPH + zymosterol -> cholestenol + NADP+  (cytosol)
   Genes: DHCR24
   Evidence: PMID 12162789, 9291139, 9638657 Closed in the default model.

7. MAR01577, EC 4.1.3.4
   HMG-CoA -> acetoacetate + acetyl-CoA  (mitochondria)
   Genes: HMGCL or HMGCLL1
   Evidence: PMID 8440722, 164460, 8440722 Closed in the default model.

8. MAR01576, EC 6.2.1.16
   acetoacetate + ATP + CoA -> acetoacetyl-CoA + AMP + PPi  (mitochondria)
   Genes: AACS
   Evidence: PMID 4073493 Closed in the default model.

9. MAR03105, EC 2.3.1.9
   acetoacetyl-CoA + CoA <-> 2 acetyl-CoA  (peroxisome)
   Genes: ACAT2
   Evidence: PMID 10064897, 10806397, 1121274, 11330060, 15733928, 1679347, 16927236, 17236799, 1735445, 1979337, 3194209, 6131897, 6378901, 7911016, 8241273

10. MAR04630, EC 1.1.1.34
   2 H+ + HMG-CoA + 2 NADPH -> (R)-mevalonate + CoA + 2 NADP+  (peroxisome)
   Genes: HMGCR
   Evidence: PMID 10698924, 11108725, 12454262, 3745272, 3883347

11. Mevalonate Kinase (ATP), EC 2.7.1.36
   (R)-mevalonate + ATP -> ADP + H+ + (R)-5-phosphomevalonate  (peroxisome)
   Genes: MVK
   Evidence: PMID 11111079

12. Phosphomevalonate Kinase, EC 2.7.4.2
   ATP + (R)-5-phosphomevalonate -> ADP + (R)-5-diphosphomevalonate  (peroxisome)
   Genes: PMVK
   Evidence: PMID 11111079

13. Diphosphomevalonate Decarboxylase, EC 4.1.1.33
   ATP + (R)-5-diphosphomevalonate -> ADP + CO2 + isopentenyl-pPP + Pi  (peroxisome)
   Genes: MVD
   Evidence: PMID 8188698

14. Dimethylallyltranstransferase, EC 2.5.1.1
   isopentenyl-pPP + dimethylallyl-PP -> PPi + geranyl-PP  (peroxisome)
   Genes: FDPS
   Evidence: PMID 8188698

15. Geranyltranstransferase, EC 2.5.1.10
   isopentenyl-pPP + geranyl-PP -> PPi + farnesyl-PP  (peroxisome)
   Genes: FDPS
   Evidence: PMID 8188698

16. Isopentenyl-Diphosphate D-Isomerase, EC 5.3.3.2
   isopentenyl-pPP <-> dimethylallyl-PP  (peroxisome)
   Genes: IDI1 or IDI2
   Evidence: PMID 11111079

17. Hydroxymethylglutaryl Coenzyme A Lyase, EC 4.1.3.4
   HMG-CoA -> acetyl-CoA + acetoacetate  (peroxisome)
   Genes: HMGCL
   Evidence: PMID 11111079

18. Cytochrome P450 Lanosterol 14-Alpha-Demethylase (NADP), EC 1.14.14.1
   2 H+ + lanosterol + 3 NADPH + 3 O2 -> 4,4-dimethyl-5alpha-cholesta-8,14,24-trien-3beta-ol + formate + 4 H2O + 3 NADP+  (cytosol)
   Genes: CYP4F8
   Evidence: PMID 10405341

19. Cholesterol Monooxygenase
   cholesterol + H+ + NADPH + O2 -> H2O + NADP+ + 20-hydroxycholesterol  (mitochondria)
   Evidence: PMID 1525048 Closed in the default model.

20. Squalene Synthase, EC 2.5.1.21
   H+ + NADPH + 2 farnesyl-PP -> NADP+ + 2 PPi + squalene  (endoplasmic reticulum)
   Genes: FDFT1
   Evidence: PMID 1318747

21. Squalene Epoxidase, Endoplasmic Reticular (NADP), EC 1.14.99.7
   H+ + NADPH + O2 + squalene -> H2O + NADP+ + squalene 2,3-oxide  (endoplasmic reticulum)
   Genes: SQLE
   Evidence: PMID 1964954

22. Lanosterol Synthase, EC 5.4.99.7
   squalene 2,3-oxide -> lanosterol  (endoplasmic reticulum)
   Genes: LSS
   Evidence: PMID 17925399, 17925400, 18830876, 18830877

23. Lanosterol, NADPH:Oxygen Oxidoreductase (14-Methyl Cleaving), EC 1.14.13.70
   2 H+ + 3 NADPH + 3 O2 + lanosterol -> formate + 4 H2O + 3 NADP+ + 4,4-dimethyl-5alpha-cholesta-8,14,24-trien-3beta-ol  (endoplasmic reticulum)
   Genes: CYP51A1
   Evidence: PMID 11969204, 7946524

24. C-14 Sterol Reductase, EC 1.3.1.70
   H+ + NADPH + 4,4-dimethyl-5alpha-cholesta-8,14,24-trien-3beta-ol -> NADP+ + 14-demethyllanosterol  (endoplasmic reticulum)
   Genes: TM7SF2
   Evidence: PMID 16784888

25. C-4 Sterol Methyl Oxidase (4, 4-Dimethylzymosterol), EC 4.2.1.17
   3 H+ + 3 NADPH + 3 O2 + 14-demethyllanosterol -> 4 H2O + 3 NADP+ + 4alpha-carboxy-4beta-methyl-5alpha-cholesta-8,24-dien-3beta-ol  (endoplasmic reticulum)
   Genes: MSMO1 Closed in the default model.

26. C-3 Sterol Dehydrogenase (4-Methylzymosterol)
   NADP+ + 4alpha-carboxy-4beta-methyl-5alpha-cholesta-8,24-dien-3beta-ol -> CO2 + H+ + NADPH + 3-keto-4-methylzymosterol  (endoplasmic reticulum)
   Genes: NSDHL
   Evidence: PMID 10710235, 14506130

27. C-4 Methyl Sterol Oxidase
   NADP+ + O2 + 3-keto-4-methylzymosterol -> CO2 + H+ + NADPH + Zymosterol Intermediate 2  (endoplasmic reticulum)
   Genes: NSDHL

28. C-3 Sterol Keto Reductase (Zymosterol), EC 4.2.1.17
   H+ + NADPH + Zymosterol Intermediate 2 -> NADP+ + zymosterol  (endoplasmic reticulum)
   Genes: HSD17B4
   Evidence: PMID 12829805

29. 3-Beta-Hydroxysteroid-Delta (8), Delta (7)-Isomerase, EC 5.3.3.5
   zymosterol -> 5alpha-cholesta-7,24-dien-3beta-ol  (endoplasmic reticulum)
   Genes: EBP
   Evidence: PMID 10391219

30. Lathosterol Oxidase, EC 1.3.3.2
   H+ + NADPH + O2 + 5alpha-cholesta-7,24-dien-3beta-ol -> 2 H2O + NADP+ + 7-dehydrodesmosterol  (endoplasmic reticulum)
   Genes: SC5D
   Evidence: PMID 10344195

31. 7-Dehydrocholesterol Reductase, EC 1.3.1.21
   H+ + NADPH + 7-dehydrodesmosterol -> NADP+ + desmosterol  (endoplasmic reticulum)
   Genes: DHCR7
   Evidence: PMID 9465114

32. 24-Dehydrocholesterol Reductase [Precursor], EC 2.3.1.42
   FADH2 + desmosterol -> cholesterol + FAD  (endoplasmic reticulum)
   Genes: DHCR24
   Evidence: PMID 17984220, 19520779, 19520780 Closed in the default model.

33. Desmosterol Reductase
   H+ + NADPH + desmosterol -> cholesterol + NADP+  (endoplasmic reticulum)
   Genes: DHCR24
   Evidence: PMID 17015489, 18216769, 6833883, 11229876 Closed in the default model.

34. Delta24-Sterol Reductase, EC 1.3.1.72
   H+ + NADPH + zymosterol <-> NADP+ + cholestenol  (endoplasmic reticulum)
   Genes: DHCR24
   Evidence: PMID 12162789, 9291139, 9638657

35. 3-Beta-Hydroxysteroid-Delta (8), Delta (7)-Isomerase, EC 5.3.3.5
   cholestenol -> lathosterol  (endoplasmic reticulum)
   Genes: EBP
   Evidence: PMID 10391219

36. Lathosterol Oxidase, EC 1.3.3.2
   H+ + NADPH + O2 + lathosterol -> 2 H2O + NADP+ + provitamin D3  (endoplasmic reticulum)
   Genes: SC5D or CYP7A1
   Evidence: PMID 10344195 Closed in the default model.

37. 7-Dehydrocholesterol Reductase, EC 1.3.1.21
   H+ + NADPH + provitamin D3 -> cholesterol + NADP+  (endoplasmic reticulum)
   Genes: DHCR7
   Evidence: PMID 15670717

38. Lanosterol D24-Reductase, EC 1.3.1.72
   NADP+ + lathosterol -> H+ + NADPH + 5alpha-cholesta-7,24-dien-3beta-ol  (endoplasmic reticulum)
   Genes: DHCR24
   Evidence: PMID 7946524 Closed in the default model.

39. 5Alpha-Cholest-7-En-3Beta-Ol Delta7-Delta8-Isomerase, EC 5.3.3.5
   lathosterol <-> cholestenol  (endoplasmic reticulum)
   Genes: EBP
   Evidence: PMID 12133002, 4475632, 5810070

40. C-4 Methyl Sterol Oxidase
   NAD+ + O2 + 3-keto-4-methylzymosterol -> CO2 + H+ + NADH + Zymosterol Intermediate 2  (endoplasmic reticulum)
   Genes: MSMO1 or NSDHL Closed in the default model.

41. Hydroxysteroid (17-Beta) Dehydrogenase 7, EC 1.1.1.270
   3 H+ + NADP+ + 3-keto-4-methylzymosterol <-> NADPH + 4alpha-methylzymosterol  (endoplasmic reticulum)
   Genes: HSD17B7
   Evidence: PMID 10544267, 12732193, 12829805

42. Biosynthesis of Steroids Enzyme Catalyzed
   2 H2O + 4alpha-methylzymosterol -> CO2 + 6 H+ + zymosterol  (endoplasmic reticulum)
   Evidence: PMID 11108725

43. C-3 Sterol Dehydrogenase (4-Methylzymosterol)
   NAD+ + 4alpha-carboxy-4beta-methyl-5alpha-cholesta-8,24-dien-3beta-ol -> CO2 + H+ + NADH + 3-keto-4-methylzymosterol  (endoplasmic reticulum)
   Genes: NSDHL
   Evidence: PMID 12829805

44. 4, 4-Dimethyl-5A-Cholesta-8, 24-Dien-3B-Ol:NADP+ D14-Oxidoreductase, EC 1.3.1.70
   NADP+ + 14-demethyllanosterol -> H+ + NADPH + 4,4-dimethyl-5alpha-cholesta-8,14,24-trien-3beta-ol  (endoplasmic reticulum)
   Genes: TM7SF2
   Evidence: PMID 11969204, 7946524 Closed in the default model.

45. Methylsterol Monooxygenase, EC 1.14.13.72
   H+ + NADPH + 2 O2 + 14-demethyllanosterol -> 2 H2O + NADP+ + 4alpha-carboxy-4beta-methyl-5alpha-cholesta-8,24-dien-3beta-ol  (endoplasmic reticulum)
   Evidence: PMID 14653780, 6299366, 7430141

46. Presqualene Diphosphate:Farnesyl-Diphosphate Farnesyltransferase, EC 2.5.1.21
   H+ + NADPH + presqualene-PP <-> NADP+ + PPi + squalene  (endoplasmic reticulum)
   Genes: FDFT1
   Evidence: PMID 10449533, 1527001, 7864626, 8509416

47. Farnesyl-Diphosphate:Farnesyl-Diphosphate Farnesyltransferase, EC 2.5.1.21
   2 farnesyl-PP <-> PPi + presqualene-PP  (endoplasmic reticulum)
   Genes: FDFT1
   Evidence: PMID 11108725, 1527001, 17180682, 7864626, 8509416

48. RE3180C
   3 24,25-dihydrolanosterol + CO2 -> 2 H2O + 3 4,4-Dimethylcholesta-8(9),14-Dien-3Beta-Ol + 4 One Carbon Unit  (cytosol)
   Evidence: PMID 11111101 Closed in the default model.

49. Delta14-Sterol Reductase, EC 1.3.1.70
   H+ + NADPH + 4,4-Dimethylcholesta-8(9),14-Dien-3Beta-Ol -> 4,4-dimethyl-5alpha-cholesta-8-en-3-beta-ol + NADP+  (cytosol)
   Genes: TM7SF2
   Evidence: PMID 11111101 Closed in the default model.

50. RE3181C
   CO2 + 3 lanosterol -> 3 4,4-dimethyl-5alpha-cholesta-8,14,24-trien-3beta-ol + 2 H2O + 4 One Carbon Unit  (cytosol)
   Evidence: PMID 11111101 Closed in the default model.

51. Hydrolysis of 1-Gamma-Linolenoyl-Cholesterol, Cholesterol-Ester (18:3, Delta 6, 9, 12), EC 3.1.1.13
   H2O + 1-Gamma-Linolenoyl-Cholesterol, Cholesterol-Ester (18:3, Delta 6, 9, 12) -> cholesterol + gamma-linolenate + H+  (lysosome)
   Genes: LIPA or CEL
   Evidence: PMID 377822 Closed in the default model.

52. Hydrolysis of 1-Linoleoyl-Cholesterol, Cholesterol-Ester (18:2, Delta 9, 12), EC 3.1.1.13
   H2O + 1-Linoleoyl-Cholesterol, Cholesterol-Ester (18:2, Delta 9, 12) -> cholesterol + H+ + linoleate  (lysosome)
   Genes: LIPA or CEL
   Evidence: PMID 377822 Closed in the default model.

53. Hydrolysis of 1-Vaccenoyl-Cholesterol, Cholesterol-Ester (18:1, Delta 11), EC 3.1.1.13
   H2O + 1-Vaccenoyl-Cholesterol, Cholesterol-Ester (18:1, Delta 11) -> cholesterol + cis-vaccenic acid + H+  (lysosome)
   Genes: LIPA or CEL
   Evidence: PMID 377822 Closed in the default model.

54. Hydrolysis of 1-Timnodnoyl-Cholesterol, Cholesterol-Ester (20:5, Delta 5, 8, 11, 14, 17), EC 3.1.1.13
   H2O + 1-Timnodnoyl-Cholesterol, Cholesterol-Ester (20:5, Delta 5,8,11,14,17) -> cholesterol + EPA + H+  (lysosome)
   Genes: LIPA or CEL
   Evidence: PMID 377822 Closed in the default model.

55. Hydrolysis of Cholesteryl Arachidonate, Cholesterol-Ester (20:4, Delta 5, 8, 11, 14), EC 3.1.1.13
   H2O + Cholesteryl Arachidonate, Cholesterol-Ester (20:4, Delta 5,8,11,14) -> arachidonate + cholesterol + H+  (lysosome)
   Genes: LIPA or CEL
   Evidence: PMID 377822 Closed in the default model.

56. Hydrolysis of Cholesteryl Docosahexanoate, Cholesterol-Ester (22:6, Delta 4, 7, 10, 13, 16, 19), EC 3.1.1.13
   H2O + Cholesteryl Docosahexanoate, Cholesterol-Ester (22:6, Delta 4,7,10,13,16,19) -> cholesterol + DHA + H+  (lysosome)
   Genes: LIPA or CEL
   Evidence: PMID 377822 Closed in the default model.

57. Formation of Mevalonate-Lactone
   (R)-mevalonate + H+ -> H2O + Mevalonate-Lactone  (cytosol)
   Evidence: PMID 11522061 Closed in the default model.

Genes: HMGCS1, MVD, GGPS1, FDPS, CYP27A1, DHCR24, AACS, HMGCL, HMGCLL1, ACAT2, HMGCR, TM7SF2, NSDHL, HSD17B4, MSMO1, DHCR7, EBP, IDI1, IDI2, CYP4F8, LSS, SC5D, CYP7A1, MVK, PMVK, SQLE, FDFT1, CYP51A1, HSD17B7, LIPA, CEL

Subsystem: Cholesterol metabolism